Pathway: Terpenoid backbone biosynthesis - Acetivibrio thermocellus DSM 1313
KEGG pathway ctx00900
Organism: Acetivibrio thermocellus DSM 1313 (Prokaryotes > Bacteria > Clostridia > Acetivibrio)
Genes are placed on KEGG's reference pathway by orthology. The organism may not use every step.
Class: Metabolism > Metabolism of terpenoids and polyketides

## C5 isoprenoid biosynthesis, non-mevalonate pathway (module M00096, partly present)
(1) D-Glyceraldehyde 3-phosphate + Pyruvate <=> 1-Deoxy-D-xylulose 5-phosphate. Pyruvate + D-Glyceraldehyde 3-phosphate <=> 1-Deoxy-D-xylulose 5-phosphate + CO2 (R05636, EC 2.2.1.7). Catalysed by 1-deoxy-D-xylulose-5-phosphate synthase: Clo1313_1393.
(2) 1-Deoxy-D-xylulose 5-phosphate => 2-C-Methyl-D-erythritol 4-phosphate. 2-C-Methyl-D-erythritol 4-phosphate + NADP+ <=> 1-Deoxy-D-xylulose 5-phosphate + NADPH + H+ (R05688, EC 1.1.1.267). Catalysed by 1-deoxy-D-xylulose-5-phosphate reductoisomerase: Clo1313_1216.
(3) 2-C-Methyl-D-erythritol 4-phosphate => 4-(Cytidine 5'-diphospho)-2-C-methyl-D-erythritol. 2-C-Methyl-D-erythritol 4-phosphate + CTP <=> 4-(Cytidine 5'-diphospho)-2-C-methyl-D-erythritol + Diphosphate (R05633, EC 2.7.7.60). Catalysed by 2-C-methyl-D-erythritol 4-phosphate cytidylyltransferase: Clo1313_0492.
(4) 4-(Cytidine 5'-diphospho)-2-C-methyl-D-erythritol => 2-Phospho-4-(cytidine 5'-diphospho)-2-C-methyl-D-erythritol. 4-(Cytidine 5'-diphospho)-2-C-methyl-D-erythritol + ATP <=> 2-Phospho-4-(cytidine 5'-diphospho)-2-C-methyl-D-erythritol + ADP (R05634, EC 2.7.1.148). Catalysed by 4-diphosphocytidyl-2-C-methyl-D-erythritol kinase: Clo1313_0034.
(5) 2-Phospho-4-(cytidine 5'-diphospho)-2-C-methyl-D-erythritol => 2-C-Methyl-D-erythritol 2,4-cyclodiphosphate. 2-Phospho-4-(cytidine 5'-diphospho)-2-C-methyl-D-erythritol <=> 2-C-Methyl-D-erythritol 2,4-cyclodiphosphate + CMP (R05637, EC 4.6.1.12). Catalysed by 2-C-methyl-D-erythritol 2,4-cyclodiphosphate synthase: Clo1313_0497.
(6) 2-C-Methyl-D-erythritol 2,4-cyclodiphosphate => 1-Hydroxy-2-methyl-2-butenyl 4-diphosphate. 2-C-Methyl-D-erythritol 2,4-cyclodiphosphate + 2 Reduced ferredoxin <=> 1-Hydroxy-2-methyl-2-butenyl 4-diphosphate + H2O + 2 Oxidized ferredoxin (R08689, EC 1.17.7.1). Catalysed by (E)-4-hydroxy-3-methylbut-2-enyl-diphosphate synthase: Clo1313_1218. Alternatively: 1-Hydroxy-2-methyl-2-butenyl 4-diphosphate + H2O + Oxidized flavodoxin <=> 2-C-Methyl-D-erythritol 2,4-cyclodiphosphate + Reduced flavodoxin (R10859, EC 1.17.7.3). Catalysed by (E)-4-hydroxy-3-methylbut-2-enyl-diphosphate synthase: Clo1313_1218.
(7) 1-Hydroxy-2-methyl-2-butenyl 4-diphosphate => Isopentenyl diphosphate. Reaction R05884. No gene is listed for this step.
(8) Isopentenyl diphosphate <=> Dimethylallyl diphosphate. Reaction R01123. No gene is listed for this step.

## C10-C20 isoprenoid biosynthesis, bacteria (module M00364, partly present)
(1) Dimethylallyl diphosphate + Isopentenyl diphosphate => Geranyl diphosphate. Dimethylallyl diphosphate + Isopentenyl diphosphate <=> Diphosphate + Geranyl diphosphate (R01658, EC 2.5.1.1). Catalysed by geranylgeranyl diphosphate synthase, type II: Clo1313_1390.
(2) Geranyl diphosphate + Isopentenyl diphosphate => trans,trans-Farnesyl diphosphate. Geranyl diphosphate + Isopentenyl diphosphate <=> Diphosphate + trans,trans-Farnesyl diphosphate (R02003, EC 2.5.1.10). Catalysed by geranylgeranyl diphosphate synthase, type II: Clo1313_1390.
(3) trans,trans-Farnesyl diphosphate + Isopentenyl diphosphate => Geranylgeranyl diphosphate. trans,trans-Farnesyl diphosphate + Isopentenyl diphosphate <=> Diphosphate + Geranylgeranyl diphosphate (R02061, EC 2.5.1.29). Catalysed by geranylgeranyl diphosphate synthase, type II: Clo1313_1390.

## Further reactions
  trans,trans-Farnesyl diphosphate => di-trans,poly-cis-Undecaprenyl diphosphate. trans,trans-Farnesyl diphosphate + 8 Isopentenyl diphosphate <=> di-trans,poly-cis-Undecaprenyl diphosphate + 8 Diphosphate (R06447, EC 2.5.1.31). Catalysed by undecaprenyl diphosphate synthase: Clo1313_1214.

## Other genes on the map
  Clo1313_1510: hydroxymethylbutenyl pyrophosphate reductase [K02945]
